Gut microbiome atlas model msp_0700: Lysine degradation
Organism: Megasphaera sp. ASD88 & An286 & AJH120 (metagenomic species pangenome msp_0700)
3 reactions.
The model file names no subsystems; reactions are grouped by the subsystem or pathway that their identifiers have in BiGG, VMH, KEGG or MetaCyc, so a group may be only a fragment of its pathway.

1. L-Lysine carboxy-lyase (rxn00322), EC 4.1.1.18
   L-Lysine + H+ => CO2 + Cadaverine  (cytosol)

2. Butanoyl-CoA:acetoacetate CoA-transferase (rxn00994), EC 2.8.3.9
   Butyryl-CoA + Acetoacetate <=> Butyrate + Acetoacetyl-CoA  (cytosol)

3. 4-Trimethylammoniobutanal:NAD+ 1-oxidoreductase (rxn02350), EC 1.2.1.3, 1.2.1.47
   H2O + NAD + 4-Trimethylammoniobutanal => NADH + 2 H+ + gamma-butyrobetaine  (cytosol)